Cardiolipin Biosynthesis CL(16:1(9Z)/16:1(9Z)/18:0/22:1(13Z)) (SMP0098701, PW099724)

Organism: Drosophila melanogaster
Category: Metabolite Pathway / Metabolic

Steps:
1. NADH + Dihydroxyacetone phosphate + Hydrogen Ion => NAD + Glycerol 3-phosphate; catalysed by Glycerol-3-phosphate dehydrogenase [NAD(+)], cytoplasmic (Gpdh)
2. Palmitoleyl-CoA + Glycerol 3-phosphate => Coenzyme A + LPA(16:1(9Z)/0:0); catalysed by BcDNA.GH07066 (mino)
3. LPA(16:1(9Z)/0:0) + Palmitoleyl-CoA => Coenzyme A + PA(16:1(9Z)/16:1(9Z)); catalysed by 1-acyl-sn-glycerol-3-phosphate acyltransferase (Agpat1)
4. Transport: PA(16:1(9Z)/16:1(9Z)) [Mitochondrial Outer Membrane] => PA(16:1(9Z)/16:1(9Z)) [Mitochondrial Inner Membrane]
5. Cytidine triphosphate + PA(16:1(9Z)/16:1(9Z)) => CDP-DG(16:1(9Z)/16:1(9Z)) + Pyrophosphate; catalysed by Phosphatidate cytidylyltransferase (CdsA-RA); EC 2.7.7.41
6. CDP-DG(16:1(9Z)/16:1(9Z)) + Glycerol 3-phosphate => Cytidine monophosphate + PGP(16:1(9Z)/16:1(9Z)); catalysed by CDP-diacylglycerol--glycerol-3-phosphate 3-phosphatidyltransferase (PL D); EC 2.7.8.5
7. PGP(16:1(9Z)/16:1(9Z)) + Water => PG(16:1(9Z)/16:1(9Z)) + Phosphate; catalysed by Phosphatidylglycerophosphatase and protein-tyrosine phosphatase 1 (PTPMT1)
8. CDP-DG(18:0/22:1(13Z)) + PG(16:1(9Z)/16:1(9Z)) => Cytidine monophosphate + CL(16:1(9Z)/16:1(9Z)/18:0/22:1(13Z)); catalysed by Probable cardiolipin synthase (CMP-forming) (CLS)

Linked pathways:
Glycolysis via Dihydroxyacetone phosphate

Proteins:
Phosphatidate cytidylyltransferase (CdsA-RA, B6IDT4); BcDNA.GH07066 (mino, Q9Y137); 1-acyl-sn-glycerol-3-phosphate acyltransferase (Agpat1, Q9VYJ4); Glycerol-3-phosphate dehydrogenase [NAD(+)], cytoplasmic (Gpdh, Q9VML0); CDP-diacylglycerol--glycerol-3-phosphate 3-phosphatidyltransferase (PL D, Q9VE36); Phosphatidylglycerophosphatase and protein-tyrosine phosphatase 1 (PTPMT1, Q9VCI6); Probable cardiolipin synthase (CMP-forming) (CLS, Q9VBN4)

Metabolites:
CDP-DG(16:1(9Z)/16:1(9Z)); CDP-DG(18:0/22:1(13Z)); CL(16:1(9Z)/16:1(9Z)/18:0/22:1(13Z)); Coenzyme A; Cytidine monophosphate; Cytidine triphosphate; Dihydroxyacetone phosphate; Glycerol 3-phosphate; Hydrogen Ion; LPA(16:1(9Z)/0:0); NAD; NADH; PA(16:1(9Z)/16:1(9Z)); PG(16:1(9Z)/16:1(9Z)); PGP(16:1(9Z)/16:1(9Z)); Palmitoleyl-CoA; Phosphate; Pyrophosphate; Water

Summary:
Cardiolipin (CL) is an important component of the inner mitochondrial membrane where it constitutes about 20% of the total lipid composition. It is essential for the optimal function of numerous enzymes that are involved in mitochondrial energy metabolism (Wikipedia). Cardiolipin biosynthesis occurs mainly in the mitochondria, but there also exists an alternative synthesis route for CDP-diacylglycerol that takes place in the endoplasmic reticulum. This second route may supplement this pathway. All membrane-localized enzymes are coloured dark green in the image. First, dihydroxyacetone phosphate (or glycerone phosphate) from glycolysis is used by the cytosolic enzyme glycerol-3-phosphate dehydrogenase [NAD(+)] to synthesize sn-glycerol 3-phosphate. Second, the mitochondrial outer membrane enzyme glycerol-3-phosphate acyltransferase esterifies an acyl-group to the sn-1 position of sn-glycerol 3-phosphate to form 1-acyl-sn-glycerol 3-phosphate (lysophosphatidic acid or LPA). Third, the enzyme 1-acyl-sn-glycerol-3-phosphate acyltransferase converts LPA into phosphatidic acid (PA or 1,2-diacyl-sn-glycerol 3-phosphate) by esterifying an acyl-group to the sn-2 position of the glycerol backbone. PA is then transferred to the inner mitochondrial membrane to continue cardiolipin synthesis. Fourth, magnesium-dependent phosphatidate cytidylyltransferase catalyzes the conversion of PA into CDP-diacylglycerol. Fifth, CDP-diacylglycerol--glycerol-3-phosphate 3-phosphatidyltransferase synthesizes phosphatidylglycerophosphate (PGP). Sixth, phosphatidylglycerophosphatase and protein-tyrosine phosphatase dephosphorylates PGP to form phosphatidylglycerol (PG). Last, cardiolipin synthase catalyzes the synthesis of cardiolipin by transferring a phosphatidyl group from a second CDP-diacylglycerol to PG. It requires a divalent metal cation cofactor.

References:
PMID 21676256, PMID 22409430, PMID 21985965, PMID 10731132, PMID 12537568, PMID 12537572